Pentose and glucuronate interconversions in Streptococcus pneumoniae GA40183
Subsystem of AGORA2 Streptococcus pneumoniae GA40183, a genome-scale metabolic model of Streptococcus pneumoniae GA40183, version 2.01. It holds 6 reactions and 4 genes.

reaction | equation | compartment | EC | gene rule | PMID
ABTOXy: L-arabinitol:NADP oxidoreductase | L-arabinitol + Nicotinamide adenine dinucleotide phosphate ⇌ L-arabinose + proton + Nicotinamide adenine dinucleotide phosphate - reduced | cytosol | 1.1.1.21 | CN55_RS04905 | -
ARAI: L-arabinose isomerase | L-arabinose ⇌ L-Ribulose | cytosol | 5.3.1.4 | - | -
DDGLK: 2-dehydro-3-deoxygluconokinase | 2-Dehydro-3-deoxy-D-gluconate + ATP → 2-Dehydro-3-deoxy-D-gluconate 6-phosphate + ADP + proton | cytosol | 2.7.1.178, 2.7.1.45 | CN55_RS04600 | -
RB5PE: L-ribulose-5-phosphate 3-epimerase | L-Ribulose 5-phosphate ⇌ L-Xylulose 5-phosphate | cytosol | 5.1.3.22, 5.-.-.- | 760804.3.1927_38.peg | -
RBP4E: L-ribulose-phosphate 4-epimerase | L-Ribulose 5-phosphate ⇌ D-xylulose 5-phosphate(2-) | cytosol | 5.1.3.4 | CN55_RS12850 | -
XYLI1: xylose isomerase | aldehydo-D-xylose ⇌ D-xylulose | cytosol | 5.3.1.5 | - | -